Riboflavin metabolism - Bifidobacterium animalis subsp. lactis B420
KEGG pathway blw00740
Organism: Bifidobacterium animalis subsp. lactis B420 (Prokaryotes > Bacteria > Actinomycetota > Bifidobacterium)
Genes are placed on KEGG's reference pathway by orthology. The organism may not use every step.
Class: Metabolism > Metabolism of cofactors and vitamins

[Reactions]
Riboflavin => FMN. ATP + Riboflavin <=> ADP + FMN (R00549, EC 2.7.1.26). Catalysed by riboflavin kinase / FMN adenylyltransferase: W7Y_0419.
FMN => FAD. ATP + FMN <=> Diphosphate + FAD (R00161, EC 2.7.7.2). Catalysed by riboflavin kinase / FMN adenylyltransferase: W7Y_0419.
FMN => Reduced FMN. Reduced FMN + NADP+ <=> FMN + NADPH + H+ (R05706, EC 1.5.1.38). Catalysed by FMN reductase (NADPH): W7Y_1570.
Dimethylallyl diphosphate => Dimethylallyl phosphate. Dimethylallyl diphosphate + H2O <=> Dimethylallyl phosphate + Orthophosphate (R12896, EC 3.6.1.-). Catalysed by ADP-ribose diphosphatase: W7Y_0983.
Prenol => Dimethylallyl phosphate. Prenol + ATP <=> Dimethylallyl phosphate + ADP (R12897, EC 2.7.1.-). Catalysed by hydroxyethylthiazole kinase: W7Y_1240.
